blankName (saracardoso/Metabolic_Models): Valine, leucine, and isoleucine metabolism
Organism: Homo sapiens
52 reactions and 48 genes.

1. MAR03747, EC 2.6.1.42
   AKG + valine => 3-methyl-2-oxobutyrate + glutamate  (cytosol)
   Genes: BCAT1

2. Formation of 2-Hydroxy-Isovalerate, EC 1.1.1.27
   3-methyl-2-oxobutyrate + H+ + NADH <=> NAD+ + 2-Hydroxy-Isovalerate  (cytosol)
   Genes: (LDHB and LDHA) or LDHB or LDHA or UEVLD or LDHC or LDHAL6A or LDHAL6B
   Evidence: PMID 1429566

3. MAR03777, EC 2.6.1.42
   AKG + isoleucine => 2-oxo-3-methylvalerate + glutamate  (cytosol)
   Genes: BCAT1 Closed in the default model.

4. Formation of 2-Hydroxy-3-Methyl-Valerate, EC 1.1.1.27
   2-oxo-3-methylvalerate + H+ + NADH <=> NAD+ + 2-Hydroxy-3-Methyl-Valerate  (cytosol)
   Genes: (LDHB and LDHA) or LDHB or LDHA or UEVLD or LDHC or LDHAL6A or LDHAL6B
   Evidence: PMID 1429566

5. MAR04797, EC 1.2.1.3
   2-methyl-3-oxopropanoate + H2O + NAD+ => 2 H+ + methylmalonate + NADH  (cytosol)
   Genes: ALDH3A2 or ALDH2 or ALDH1B1 or ALDH9A1 or ALDH7A1
   Evidence: PMID 10947204, 10989432, 1527093, 16683190, 8120000, 8155713, 8634152, 9787093 Closed in the default model.

6. MAR06923, EC 2.6.1.42, 2.6.1.6
   AKG + leucine => 4-methyl-2-oxopentanoate + glutamate  (cytosol)
   Genes: BCAT1 Closed in the default model.

7. MAR06924, EC 1.13.11.-
   4-methyl-2-oxopentanoate + O2 => beta-hydroxy-beta-methylbutyrate + CO2  (cytosol)
   Genes: ALOXE3 or ALOX12B or IDO2
   Evidence: PMID 11027593, 11027593, 11027593, 11027593

8. MAR03769, EC 1.3.8.4
   3-methylcrotonyl-CoA + ubiquinol => isovaleryl-CoA + ubiquinone  (mitochondria)
   Genes: IVD
   Evidence: PMID 3597357, 9214289 Closed in the default model.

9. MAR03773, EC 6.4.1.4
   3-methylcrotonyl-CoA + ATP + HCO3- => 3-methylglutaconyl-CoA + ADP + H+ + Pi  (mitochondria)
   Genes: MCCC1 and MCCC2
   Evidence: PMID 11401427 Closed in the default model.

10. MAR03775, EC 4.2.1.18
   3-methylglutaconyl-CoA + H2O => HMG-CoA  (mitochondria)
   Genes: AUH
   Evidence: PMID 3071703 Closed in the default model.

11. Formation of 3-Methyl-Glutaconate
   3-methylglutaconyl-CoA + H2O => CoA + H+ + 3-Methyl-Glutaconate  (mitochondria)
   Evidence: PMID 7603789 Closed in the default model.

12. MAR03790, EC 1.2.3.1
   2-methyl-3-oxopropanoate + H2O + O2 => H+ + H2O2 + methylmalonate  (cytosol)
   Genes: AOX1
   Evidence: PMID 11569919, 16143537 Closed in the default model.

13. Glycine N-Acyltransferase, Phenylacetate, EC 2.3.1.13
   glycine + phenylacetyl-CoA => CoA + H+ + Phenylacetylglycine_phacgly  (cytosol) Closed in the default model.

14. Formation of 3-Hydroxy-3-Methyl-Glutarate
   H2O + HMG-CoA => CoA + H+ + 3-Hydroxy-3-Methyl-Glutarate  (cytosol)
   Evidence: PMID 11755680, 20470824

15. Formation of 3-Methyl-Glutarate
   H+ + NADPH + 3-Methyl-Glutaconate => NADP+ + 3-Methyl-Glutarate  (cytosol)
   Evidence: PMID 20882351, 21050883 Closed in the default model.

16. Formation of 3-Hydroxy-Isovalerate
   H2O + 3-Hydroxyisovaleryl Coenzyme A => CoA + H+ + 3-Hydroxyisovaleric Acid  (mitochondria)
   Evidence: PMID 4684367, 7116632 Closed in the default model.

17. MAR03206, EC 2.3.1.16
   2-methylacetoacetyl-CoA + CoA => acetyl-CoA + propanoyl-CoA  (mitochondria)
   Genes: HADHA and HADHB and ACAA2
   Evidence: PMID 10064897, 1121274, 15043762, 2575092, 6378901, 7958339

18. Acetylation of Isoleucine
   acetyl-CoA + isoleucine => CoA + H+ + Acetyl Isoleucine (Chemspider Id: 9964364)  (mitochondria)
   Evidence: PMID 24816252 Closed in the default model.

19. Acetylation of Leucine
   acetyl-CoA + leucine => CoA + H+ + N-Acetylleucine  (mitochondria)
   Evidence: PMID 24816252 Closed in the default model.

20. MAR03208, EC 6.4.1.3
   ATP + HCO3- + propanoyl-CoA => ADP + H+ + methylmalonyl-CoA + Pi  (mitochondria)
   Genes: PCCB and PCCA
   Evidence: PMID 2740237, 6765947

21. MAR03213, EC 5.1.99.1
   methylmalonyl-CoA => (R)-methylmalonyl-CoA  (mitochondria)
   Genes: MCEE
   Evidence: PMID 11481338, 2862845, 3071715, 13934211, 11481338

22. MAR03215, EC 5.4.99.2
   (R)-methylmalonyl-CoA => succinyl-CoA  (mitochondria)
   Genes: MMUT
   Evidence: PMID 2453061, 6124211, 9285782

23. MAR08787, EC 4.1.1.9
   H+ + methylmalonyl-CoA => CO2 + propanoyl-CoA  (mitochondria)
   Genes: MLYCD Closed in the default model.

24. MAR03211, EC 1.3.8.7
   propanoyl-CoA + ubiquinone => acrylyl-CoA + ubiquinol  (mitochondria)
   Genes: ACADM
   Evidence: PMID 10502673, 3597357, 4062874

25. MAR03796, EC 6.2.1.1, 6.2.1.17
   AMP + H+ + propanoyl-CoA => CoA + propinol adenylate  (mitochondria)
   Genes: ACSS3 or ACSS2 or ACSS1
   Evidence: PMID 10843999, 1924964, 2009071, 2884217, 7341659 Closed in the default model.

26. (S)-Methylmalonyl Coenzyme A Hydrolase, EC 3.1.2.17
   H2O + methylmalonyl-CoA => CoA + H+ + methylmalonate  (mitochondria)
   Evidence: PMID 3071714, 6885824 Closed in the default model.

27. MAR03763, EC 3.1.2.17, 1.2.1.18
   CoA + H+ + methylmalonate => (R)-methylmalonyl-CoA + H2O  (mitochondria)
   Genes: ALDH6A1
   Evidence: PMID 3071714, 6885824

28. MAR03744, EC 2.6.1.42
   AKG + valine => 3-methyl-2-oxobutyrate + glutamate  (mitochondria)
   Genes: BCAT2
   Evidence: PMID 12234469, 12504794, 8938168, 9681479, 974100 Closed in the default model.

29. MAR03748, EC 1.2.1.25
   3-methyl-2-oxobutyrate + CoA + NAD+ => CO2 + isobutyryl-CoA + NADH  (mitochondria)
   Genes: BCKDHB and TMEM91 and BCKDHA Closed in the default model.

30. MAR06417, EC 2.3.1.168
   CoA + S-(2-methylpropanoyl)-dihydrolipoamide <=> dihydrolipoamide + isobutyryl-CoA  (mitochondria)
   Genes: DBT
   Evidence: PMID 9665099, 2699399, 9665099, 2699399

31. MAR03751, EC 1.3.8.1, 1.3.99.12
   isobutyryl-CoA + ubiquinone => methacrylyl-CoA + ubiquinol  (mitochondria)
   Genes: ACADS or ACADSB
   Evidence: PMID 12855692, 6401712, 6874697, 3597357 Closed in the default model.

32. MAR03753, EC 4.2.1.17
   H2O + methacrylyl-CoA => 3-hydroxyisobutyryl-CoA  (mitochondria)
   Genes: HADHA and EHHADH and ECHS1
   Evidence: PMID 10671535, 12467702

33. MAR03755, EC 3.1.2.4
   3-hydroxyisobutyryl-CoA + H2O => 3-hydroxyisobutyrate + CoA + H+  (mitochondria)
   Genes: HIBCH
   Evidence: PMID 11580916, 8188708

34. MAR03757, EC 1.1.1.31, 1.1.1.35
   3-hydroxyisobutyrate + NAD+ => 2-methyl-3-oxopropanoate + H+ + NADH  (mitochondria)
   Genes: HSD17B10 or HIBADH or HADH
   Evidence: PMID 10329704, 10989433, 16466957, 16794601, 6773478, 8313870, 8687463

35. MAR03761, EC 1.2.1.18
   2-methyl-3-oxopropanoate + CoA + NAD+ => (R)-methylmalonyl-CoA + H+ + NADH  (mitochondria)
   Genes: ALDH6A1
   Evidence: PMID 10989432, 2768248

36. MAR03795, EC 1.2.1.27
   2-methyl-3-oxopropanoate + CoA + NAD+ => CO2 + NADH + propanoyl-CoA  (mitochondria)
   Genes: ALDH6A1
   Evidence: PMID 10989432, 1527093, 2768248, 8120000

37. MAR08088, EC 2.6.1.22
   2-methyl-3-oxopropanoate + glutamate <=> AKG + L-3-amino-isobutanoate  (mitochondria)
   Genes: ABAT

38. MAR03778, EC 2.6.1.42
   AKG + isoleucine => 2-oxo-3-methylvalerate + glutamate  (mitochondria)
   Genes: BCAT2
   Evidence: PMID 12234469, 12504794, 8938168, 9681479, 974100 Closed in the default model.

39. MAR06419, EC 1.2.4.4
   2-oxo-3-methylvalerate + H+ + lipoamide => CO2 + S-(2-methylbutanoyl)-dihydrolipoamide  (mitochondria)
   Genes: BCKDHB and TMEM91 and BCKDHA
   Evidence: PMID 11839747, 12387880, 15576032

40. MAR06420, EC 2.3.1.168
   CoA + S-(2-methylbutanoyl)-dihydrolipoamide => 2-methylbutyryl-CoA + dihydrolipoamide  (mitochondria)
   Genes: DBT
   Evidence: PMID 1943690

41. MAR03783, EC 1.3.8.1, 1.3.99.12
   2-methylbutyryl-CoA + ubiquinone => tiglyl-CoA + ubiquinol  (mitochondria)
   Genes: ACADS or ACADSB
   Evidence: PMID 6401712 Closed in the default model.

42. MAR03785, EC 4.2.1.17
   H2O + tiglyl-CoA => (S)-3-hydroxy-2-methylbutyryl-CoA  (mitochondria)
   Genes: HADHA and EHHADH and ECHS1
   Evidence: PMID 10671535, 12467702

43. MAR03823, EC 1.1.1.178, 1.1.1.35
   (S)-3-hydroxy-2-methylbutyryl-CoA + NAD+ <=> 2-methylacetoacetyl-CoA + H+ + NADH  (mitochondria)
   Genes: HSD17B10 or HADH
   Evidence: PMID 10329704, 7639524, 8687463

44. Formation of 2-Methyl-3-Hydroxy-Butyrate
   (S)-3-hydroxy-2-methylbutyryl-CoA + H2O => CoA + H+ + 2-Methyl-3-Hydroxy-Butyrate  (mitochondria)
   Evidence: PMID 10755375, 1861461, 8487503 Closed in the default model.

45. MAR03780, EC 1.2.1.25
   2-oxo-3-methylvalerate + CoA + NAD+ => 2-methylbutyryl-CoA + CO2 + NADH  (mitochondria)
   Genes: BCKDHB and TMEM91 and BCKDHA Closed in the default model.

46. MAR03792, EC 2.6.1.22, 2.6.1.40
   2-methyl-3-oxopropanoate + glutamate <=> AKG + D-3-amino-isobutanoate  (mitochondria)
   Genes: AGXT2 or ABAT
   Evidence: PMID 5773299

47. MAR03765, EC 2.6.1.42, 2.6.1.6
   AKG + leucine => 4-methyl-2-oxopentanoate + glutamate  (mitochondria)
   Genes: BCAT2
   Evidence: PMID 12234469, 12504794, 8938168, 9681479, 974100 Closed in the default model.

48. MAR06421, EC 1.2.4.4
   4-methyl-2-oxopentanoate + H+ + lipoamide => CO2 + S-(3-methylbutanoyl)-dihydrolipoamide  (mitochondria)
   Genes: BCKDHB and TMEM91 and BCKDHA
   Evidence: PMID 11839747, 12387880, 15576032

49. MAR06422, EC 2.3.1.168
   CoA + S-(3-methylbutanoyl)-dihydrolipoamide => dihydrolipoamide + isovaleryl-CoA  (mitochondria)
   Genes: DBT
   Evidence: PMID 1943690

50. MAR03767, EC 1.2.1.25
   4-methyl-2-oxopentanoate + CoA + NAD+ => CO2 + isovaleryl-CoA + NADH  (mitochondria)
   Genes: BCKDHB and TMEM91 and BCKDHA Closed in the default model.

51. MAR03759, EC 1.2.1.3, 1.2.3.1
   2-methyl-3-oxopropanoate + H2O + NAD+ => 2 H+ + methylmalonate + NADH  (mitochondria)
   Genes: ALDH3A2 or ALDH2 or ALDH1B1 or AOX1 or ALDH9A1 or ALDH7A1
   Evidence: PMID 10947204, 10989432, 1527093, 16683190, 8120000, 8155713, 8634152, 9787093 Closed in the default model.

52. MAR06416, EC 1.2.4.4
   3-methyl-2-oxobutyrate + H+ + lipoamide => CO2 + S-(2-methylpropanoyl)-dihydrolipoamide  (mitochondria)
   Genes: BCKDHB and TMEM91 and BCKDHA
   Evidence: PMID 11839747, 12387880, 15576032

Genes: HADHA, HADHB, ACAA2, PCCB, PCCA, ACADM, MCEE, MMUT, BCAT1, BCAT2, HSD17B10, HIBADH, HADH, ALDH6A1, ALDH3A2, ALDH2, ALDH1B1, ALDH9A1, ALDH7A1, DBT, BCKDHB, TMEM91, BCKDHA, ALOXE3, ALOX12B, IDO2, ABAT, MLYCD, ACADS, ACADSB, EHHADH, ECHS1, HIBCH, AOX1, IVD, MCCC1, MCCC2, AUH, AGXT2, ACSS3, ACSS2, ACSS1, LDHB, LDHA, UEVLD, LDHC, LDHAL6A, LDHAL6B